One subsystem of AGORA2 Mycobacterium abscessus 3A 0122 S, a genome-scale metabolic model of Mycobacterium abscessus 3A 0122 S, version 2.01: 3 reactions and 9 genes.
Reactions are grouped by the subsystem they have in other AGORA2 strains.

- 2 proton + 2 superoxide → Hydrogen peroxide + O2 in the cytoplasm. Superoxide Dismutase (EC 1.15.1.1), encoded by HK02_RS05865 or HK02_RS04740.
- Hydrogen peroxide + Reduced thioredoxin → 2 Water + Oxidized thioredoxin in the cytoplasm. hydrogen peroxide reductase (thioredoxin) (EC 1.11.1.7), encoded by HK02_RS13685 or HK02_RS07930.
- 2 Hydrogen peroxide → 2 Water + O2 in the cytoplasm. Hydrogen-Peroxide:Hydrogen-Peroxide Oxidoreductase Ec:1.11.1.6, encoded by HK02_RS06120 or HK02_RS14845 or HK02_RS06115 or HK02_RS18280 or HK02_RS15125.

Subsystem: ROS detoxification